De Novo Triacylglycerol Biosynthesis TG(i-21:0/i-16:0/17:0) (SMP0041352, PW042256)

Organism: Homo sapiens
Category: Metabolite Pathway / Metabolic

Summary:
A triglyceride (TG, triacylglycerol, TAG, or triacylglyceride) is an ester derived from glycerol and three fatty acids. Triglycerides are the main constituents of body fat in humans and other animals, as well as vegetable fat. They are also present in the blood to enable the bidirectional transference of adipose fat and blood glucose from the liver, and are a major component of human skin oils. (Wikipedia) De novo biosynthesis of triglycerides is also known as the phosphatidic acid pathway, and it is mainly associated with the liver and adipose tissue. All membrane-localized enzymes are coloured dark green in the image. First, dihydroxyacetone phosphate (or glycerone phosphate) from glycolysis is used by the cytosolic enzyme glycerol-3-phosphate dehydrogenase [NAD(+)] to synthesize sn-glycerol 3-phosphate. Second, the mitochondrial outer membrane enzyme glycerol-3-phosphate acyltransferase esterifies an acyl-group to the sn-1 position of sn-glycerol 3-phosphate to form 1-acyl-sn-glycerol 3-phosphate (lysophosphatidic acid or LPA). The next three steps are localized to the endoplasmic reticulum membrane. The enzyme 1-acyl-sn-glycerol-3-phosphate acyltransferase converts LPA into phosphatidic acid (1,2-diacyl-sn-glycerol 3-phosphate) by esterifying an acyl-group to the sn-2 position of the glycerol backbone. Next, magnesium-dependent phosphatidate phosphatase catalyzes the conversion of phosphatidic acid into diacylglycerol. Last, the enzyme diacylglycerol O-acyltransferase synthesizes triacylglycerol from diacylglycerol and a fatty acyl-CoA.

Reactions and transport:
1. NADH + Dihydroxyacetone phosphate + Hydrogen Ion => NAD + Glycerol 3-phosphate; catalysed by Glycerol-3-phosphate dehydrogenase [NAD(+)], cytoplasmic (GPD1)
2. Isoheneicosanoyl-CoA + Glycerol 3-phosphate => Coenzyme A + LPA(i-21:0/0:0); catalysed by Glycerol-3-phosphate acyltransferase 1, mitochondrial (GPAM)
3. Isohexadecanoyl-CoA + LPA(i-21:0/0:0) => Coenzyme A + PA(i-21:0/i-16:0); catalysed by 1-acyl-sn-glycerol-3-phosphate acyltransferase alpha (AGPAT1)
4. PA(i-21:0/i-16:0) + Water => DG(i-21:0/i-16:0/0:0) + Phosphate; catalysed by Phosphatidate phosphatase LPIN1 (LPIN1)
5. DG(i-21:0/i-16:0/0:0) + Heptadecanoyl-CoA => Coenzyme A + TG(i-21:0/i-16:0/17:0); catalysed by Diacylglycerol O-acyltransferase 1 (DGAT1)

Linked pathways:
Glycolysis via Dihydroxyacetone phosphate

Proteins:
Glycerol-3-phosphate acyltransferase 1, mitochondrial (GPAM, Q9HCL2); Glycerol-3-phosphate dehydrogenase [NAD(+)], cytoplasmic (GPD1, P21695); 1-acyl-sn-glycerol-3-phosphate acyltransferase alpha (AGPAT1, Q99943); Diacylglycerol O-acyltransferase 1 (DGAT1, O75907); Phosphatidate phosphatase LPIN1 (LPIN1, Q14693)

Metabolites:
Coenzyme A; DG(i-21:0/i-16:0/0:0); Dihydroxyacetone phosphate; Glycerol 3-phosphate; Heptadecanoyl-CoA; Hydrogen Ion; Isoheneicosanoyl-CoA; Isohexadecanoyl-CoA; LPA(i-21:0/0:0); NAD; NADH; PA(i-21:0/i-16:0); Phosphate; TG(i-21:0/i-16:0/17:0); Water

References:
PMID 18238778, PMID 21873652, PMID 16214399, PMID 8944226, PMID 24549054, PMID 7772607, PMID 14702039, PMID 17974005